Reactions with no subsystem in an organism or community that the file does not name (part 16 of 174)
Subsystem of irreversible_cochliobolus_maize_leaf_community (niazchebuet/mazie_CH), a genome-scale metabolic model of an organism or community that the file does not name. It holds 3767 reactions and 3447 genes.

742. (fwd) (MR00798[d]_FWD)
   Cis-Delta7-Cerotoyl-Acps + Malonyl-[Acyl-Carrier Protein] -> Cis-Delta9-3-Oxo-Montanoyl-Acps + CO2 + Holo-Acp-Synthases  (d)
   Genes: GRMZM2G003190 or GRMZM2G012863 or GRMZM2G003190 or GRMZM2G168956 or GRMZM2G003190 or fae2 or GRMZM2G003190 or GRMZM2G111677 or GRMZM2G003190 or GRMZM5G854500 or GRMZM2G003190 or GRMZM2G151476 or GRMZM2G003190 or GRMZM2G152105 or GRMZM2G003190 or GRMZM2G104626 or GRMZM2G003190 or AC233893.1_FGP003 or GRMZM2G003190 or GRMZM2G036411 or GRMZM2G003190 or GRMZM2G060481 or GRMZM2G003190 or GRMZM2G393897 or GRMZM2G003190 or GRMZM2G108894 or GRMZM2G003190 or GRMZM2G072205 or GRMZM2G003190 or GRMZM2G135498 or GRMZM2G003190 or GRMZM2G168304 or GRMZM2G003190 or GRMZM2G160417 or GRMZM2G003190 or GRMZM2G156620 or GRMZM2G003190 or GRMZM2G477683 or GRMZM2G003190 or GRMZM2G007757 or GRMZM2G003190 or GRMZM2G569948 or GRMZM2G003190 or GRMZM5G894016 or GRMZM2G003190 or GRMZM2G003501 or GRMZM2G003190 or GRMZM2G062718 or GRMZM2G003190 or GRMZM2G409312 or GRMZM2G003190 or GRMZM2G022563 or GRMZM2G003190 or GRMZM2G124335 or GRMZM2G003190 or GRMZM2G445602 or GRMZM2G003190 or GRMZM2G164974 or GRMZM2G003190 or GRMZM2G149636 or GRMZM2G003190 or GRMZM2G003138 or GRMZM2G003190 or GRMZM2G063024 or GRMZM2G003190 or GRMZM2G380650 or GRMZM2G003190 or GRMZM2G167438 or GRMZM2G012863 or GRMZM2G168956 or GRMZM2G012863 or fae2 or GRMZM2G012863 or GRMZM2G111677 or GRMZM2G012863 or GRMZM5G854500 or GRMZM2G012863 or GRMZM2G151476 or GRMZM2G012863 or GRMZM2G152105 or GRMZM2G012863 or GRMZM2G104626 or GRMZM2G012863 or AC233893.1_FGP003 or GRMZM2G012863 or GRMZM2G036411 or GRMZM2G012863 or GRMZM2G060481 or GRMZM2G012863 or GRMZM2G393897 or GRMZM2G012863 or GRMZM2G108894 or GRMZM2G012863 or GRMZM2G072205 or GRMZM2G012863 or GRMZM2G135498 or GRMZM2G012863 or GRMZM2G168304 or GRMZM2G012863 or GRMZM2G160417 or GRMZM2G012863 or GRMZM2G156620 or GRMZM2G012863 or GRMZM2G477683 or GRMZM2G012863 or GRMZM2G007757 or GRMZM2G012863 or GRMZM2G569948 or GRMZM2G012863 or GRMZM5G894016 or GRMZM2G012863 or GRMZM2G003501 or GRMZM2G012863 or GRMZM2G062718 or GRMZM2G012863 or GRMZM2G409312 or GRMZM2G012863 or GRMZM2G022563 or GRMZM2G012863 or GRMZM2G124335 or GRMZM2G012863 or GRMZM2G445602 or GRMZM2G012863 or GRMZM2G164974 or GRMZM2G012863 or GRMZM2G149636 or GRMZM2G012863 or GRMZM2G003138 or GRMZM2G012863 or GRMZM2G063024 or GRMZM2G012863 or GRMZM2G380650 or GRMZM2G012863 or GRMZM2G167438 or GRMZM2G168956 or fae2 or GRMZM2G168956 or GRMZM2G111677 or GRMZM2G168956 or GRMZM5G854500 or GRMZM2G168956 or GRMZM2G151476 or GRMZM2G168956 or GRMZM2G152105 or GRMZM2G168956 or GRMZM2G104626 or GRMZM2G168956 or AC233893.1_FGP003 or GRMZM2G168956 or GRMZM2G036411 or GRMZM2G168956 or GRMZM2G060481 or GRMZM2G168956 or GRMZM2G393897 or GRMZM2G168956 or GRMZM2G108894 or GRMZM2G168956 or GRMZM2G072205 or GRMZM2G168956 or GRMZM2G135498 or GRMZM2G168956 or GRMZM2G168304 or GRMZM2G168956 or GRMZM2G160417 or GRMZM2G168956 or GRMZM2G156620 or GRMZM2G168956 or GRMZM2G477683 or GRMZM2G168956 or GRMZM2G007757 or GRMZM2G168956 or GRMZM2G569948 or GRMZM2G168956 or GRMZM5G894016 or GRMZM2G168956 or GRMZM2G003501 or GRMZM2G168956 or GRMZM2G062718 or GRMZM2G168956 or GRMZM2G409312 or GRMZM2G168956 or GRMZM2G022563 or GRMZM2G168956 or GRMZM2G124335 or GRMZM2G168956 or GRMZM2G445602 or GRMZM2G168956 or GRMZM2G164974 or GRMZM2G168956 or GRMZM2G149636 or GRMZM2G168956 or GRMZM2G003138 or GRMZM2G168956 or GRMZM2G063024 or GRMZM2G168956 or GRMZM2G380650 or GRMZM2G168956 or GRMZM2G167438 or fae2 or GRMZM2G111677 or fae2 or GRMZM5G854500 or fae2 or GRMZM2G151476 or fae2 or GRMZM2G152105 or fae2 or GRMZM2G104626 or fae2 or AC233893.1_FGP003 or fae2 or GRMZM2G036411 or fae2 or GRMZM2G060481 or fae2 or GRMZM2G393897 or fae2 or GRMZM2G108894 or fae2 or GRMZM2G072205 or fae2 or GRMZM2G135498 or fae2 or GRMZM2G168304 or fae2 or GRMZM2G160417 or fae2 or GRMZM2G156620 or fae2 or GRMZM2G477683 or fae2 or GRMZM2G007757 or fae2 or GRMZM2G569948 or fae2 or GRMZM5G894016 or fae2 or GRMZM2G003501 or fae2 or GRMZM2G062718 or fae2 or GRMZM2G409312 or fae2 or GRMZM2G022563 or fae2 or GRMZM2G124335 or fae2 or GRMZM2G445602 or fae2 or GRMZM2G164974 or fae2 or GRMZM2G149636 or fae2 or GRMZM2G003138 or fae2 or GRMZM2G063024 or fae2 or GRMZM2G380650 or fae2 or GRMZM2G167438 or GRMZM2G111677 or GRMZM5G854500 or GRMZM2G111677 or GRMZM2G151476 or GRMZM2G111677 or GRMZM2G152105 or GRMZM2G111677 or GRMZM2G104626 or GRMZM2G111677 or AC233893.1_FGP003 or GRMZM2G111677 or GRMZM2G036411 or GRMZM2G111677 or GRMZM2G060481 or GRMZM2G111677 or GRMZM2G393897 or GRMZM2G111677 or GRMZM2G108894 or GRMZM2G111677 or GRMZM2G072205 or GRMZM2G111677 or GRMZM2G135498 or GRMZM2G111677 or GRMZM2G168304 or GRMZM2G111677 or GRMZM2G160417 or GRMZM2G111677 or GRMZM2G156620 or GRMZM2G111677 or GRMZM2G477683 or GRMZM2G111677 or GRMZM2G007757 or GRMZM2G111677 or GRMZM2G569948 or GRMZM2G111677 or GRMZM5G894016 or GRMZM2G111677 or GRMZM2G003501 or GRMZM2G111677 or GRMZM2G062718 or GRMZM2G111677 or GRMZM2G409312 or GRMZM2G111677 or GRMZM2G022563 or GRMZM2G111677 or GRMZM2G124335 or GRMZM2G111677 or GRMZM2G445602 or GRMZM2G111677 or GRMZM2G164974 or GRMZM2G111677 or GRMZM2G149636 or GRMZM2G111677 or GRMZM2G003138 or GRMZM2G111677 or GRMZM2G063024 or GRMZM2G111677 or GRMZM2G380650 or GRMZM2G111677 or GRMZM2G167438 or GRMZM5G854500 or GRMZM2G151476 or GRMZM5G854500 or GRMZM2G152105 or GRMZM5G854500 or GRMZM2G104626 or GRMZM5G854500 or AC233893.1_FGP003 or GRMZM5G854500 or GRMZM2G036411 or GRMZM5G854500 or GRMZM2G060481 or GRMZM5G854500 or GRMZM2G393897 or GRMZM5G854500 or GRMZM2G108894 or GRMZM5G854500 or GRMZM2G072205 or GRMZM5G854500 or GRMZM2G135498 or GRMZM5G854500 or GRMZM2G168304 or GRMZM5G854500 or GRMZM2G160417 or GRMZM5G854500 or GRMZM2G156620 or GRMZM5G854500 or GRMZM2G477683 or GRMZM5G854500 or GRMZM2G007757 or GRMZM5G854500 or GRMZM2G569948 or GRMZM5G854500 or GRMZM5G894016 or GRMZM5G854500 or GRMZM2G003501 or GRMZM5G854500 or GRMZM2G062718 or GRMZM5G854500 or GRMZM2G409312 or GRMZM5G854500 or GRMZM2G022563 or GRMZM5G854500 or GRMZM2G124335 or GRMZM5G854500 or GRMZM2G445602 or GRMZM5G854500 or GRMZM2G164974 or GRMZM5G854500 or GRMZM2G149636 or GRMZM5G854500 or GRMZM2G003138 or GRMZM5G854500 or GRMZM2G063024 or GRMZM5G854500 or GRMZM2G380650 or GRMZM5G854500 or GRMZM2G167438 or GRMZM2G151476 or GRMZM2G152105 or GRMZM2G151476 or GRMZM2G104626 or GRMZM2G151476 or AC233893.1_FGP003 or GRMZM2G151476 or GRMZM2G036411 or GRMZM2G151476 or GRMZM2G060481 or GRMZM2G151476 or GRMZM2G393897 or GRMZM2G151476 or GRMZM2G108894 or GRMZM2G151476 or GRMZM2G072205 or GRMZM2G151476 or GRMZM2G135498 or GRMZM2G151476 or GRMZM2G168304 or GRMZM2G151476 or GRMZM2G160417 or GRMZM2G151476 or GRMZM2G156620 or GRMZM2G151476 or GRMZM2G477683 or GRMZM2G151476 or GRMZM2G007757 or GRMZM2G151476 or GRMZM2G569948 or GRMZM2G151476 or GRMZM5G894016 or GRMZM2G151476 or GRMZM2G003501 or GRMZM2G151476 or GRMZM2G062718 or GRMZM2G151476 or GRMZM2G409312 or GRMZM2G151476 or GRMZM2G022563 or GRMZM2G151476 or GRMZM2G124335 or GRMZM2G151476 or GRMZM2G445602 or GRMZM2G151476 or GRMZM2G164974 or GRMZM2G151476 or GRMZM2G149636 or GRMZM2G151476 or GRMZM2G003138 or GRMZM2G151476 or GRMZM2G063024 or GRMZM2G151476 or GRMZM2G380650 or GRMZM2G151476 or GRMZM2G167438 or GRMZM2G152105 or GRMZM2G104626 or GRMZM2G152105 or AC233893.1_FGP003 or GRMZM2G152105 or GRMZM2G036411 or GRMZM2G152105 or GRMZM2G060481 or GRMZM2G152105 or GRMZM2G393897 or GRMZM2G152105 or GRMZM2G108894 or GRMZM2G152105 or GRMZM2G072205 or GRMZM2G152105 or GRMZM2G135498 or GRMZM2G152105 or GRMZM2G168304 or GRMZM2G152105 or GRMZM2G160417 or GRMZM2G152105 or GRMZM2G156620 or GRMZM2G152105 or GRMZM2G477683 or GRMZM2G152105 or GRMZM2G007757 or GRMZM2G152105 or GRMZM2G569948 or GRMZM2G152105 or GRMZM5G894016 or GRMZM2G152105 or GRMZM2G003501 or GRMZM2G152105 or GRMZM2G062718 or GRMZM2G152105 or GRMZM2G409312 or GRMZM2G152105 or GRMZM2G022563 or GRMZM2G152105 or GRMZM2G124335 or GRMZM2G152105 or GRMZM2G445602 or GRMZM2G152105 or GRMZM2G164974 or GRMZM2G152105 or GRMZM2G149636 or GRMZM2G152105 or GRMZM2G003138 or GRMZM2G152105 or GRMZM2G063024 or GRMZM2G152105 or GRMZM2G380650 or GRMZM2G152105 or GRMZM2G167438 or GRMZM2G104626 or AC233893.1_FGP003 or GRMZM2G104626 or GRMZM2G036411 or GRMZM2G104626 or GRMZM2G060481 or GRMZM2G104626 or GRMZM2G393897 or GRMZM2G104626 or GRMZM2G108894 or GRMZM2G104626 or GRMZM2G072205 or GRMZM2G104626 or GRMZM2G135498 or GRMZM2G104626 or GRMZM2G168304 or GRMZM2G104626 or GRMZM2G160417 or GRMZM2G104626 or GRMZM2G156620 or GRMZM2G104626 or GRMZM2G477683 or GRMZM2G104626 or GRMZM2G007757 or GRMZM2G104626 or GRMZM2G569948 or GRMZM2G104626 or GRMZM5G894016 or GRMZM2G104626 or GRMZM2G003501 or GRMZM2G104626 or GRMZM2G062718 or GRMZM2G104626 or GRMZM2G409312 or GRMZM2G104626 or GRMZM2G022563 or GRMZM2G104626 or GRMZM2G124335 or GRMZM2G104626 or GRMZM2G445602 or GRMZM2G104626 or GRMZM2G164974 or GRMZM2G104626 or GRMZM2G149636 or GRMZM2G104626 or GRMZM2G003138 or GRMZM2G104626 or GRMZM2G063024 or GRMZM2G104626 or GRMZM2G380650 or GRMZM2G104626 or GRMZM2G167438 or AC233893.1_FGP003 or GRMZM2G036411 or AC233893.1_FGP003 or GRMZM2G060481 or AC233893.1_FGP003 or GRMZM2G393897 or AC233893.1_FGP003 or GRMZM2G108894 or AC233893.1_FGP003 or GRMZM2G072205 or AC233893.1_FGP003 or GRMZM2G135498 or AC233893.1_FGP003 or GRMZM2G168304 or AC233893.1_FGP003 or GRMZM2G160417 or AC233893.1_FGP003 or GRMZM2G156620 or AC233893.1_FGP003 or GRMZM2G477683 or AC233893.1_FGP003 or GRMZM2G007757 or AC233893.1_FGP003 or GRMZM2G569948 or AC233893.1_FGP003 or GRMZM5G894016 or AC233893.1_FGP003 or GRMZM2G003501 or AC233893.1_FGP003 or GRMZM2G062718 or AC233893.1_FGP003 or GRMZM2G409312 or AC233893.1_FGP003 or GRMZM2G022563 or AC233893.1_FGP003 or GRMZM2G124335 or AC233893.1_FGP003 or GRMZM2G445602 or AC233893.1_FGP003 or GRMZM2G164974 or AC233893.1_FGP003 or GRMZM2G149636 or AC233893.1_FGP003 or GRMZM2G003138 or AC233893.1_FGP003 or GRMZM2G063024 or AC233893.1_FGP003 or GRMZM2G380650 or AC233893.1_FGP003 or GRMZM2G167438 or GRMZM2G036411 or GRMZM2G060481 or GRMZM2G036411 or GRMZM2G393897 or GRMZM2G036411 or GRMZM2G108894 or GRMZM2G036411 or GRMZM2G072205 or GRMZM2G036411 or GRMZM2G135498 or GRMZM2G036411 or GRMZM2G168304 or GRMZM2G036411 or GRMZM2G160417 or GRMZM2G036411 or GRMZM2G156620 or GRMZM2G036411 or GRMZM2G477683 or GRMZM2G036411 or GRMZM2G007757 or GRMZM2G036411 or GRMZM2G569948 or GRMZM2G036411 or GRMZM5G894016 or GRMZM2G036411 or GRMZM2G003501 or GRMZM2G036411 or GRMZM2G062718 or GRMZM2G036411 or GRMZM2G409312 or GRMZM2G036411 or GRMZM2G022563 or GRMZM2G036411 or GRMZM2G124335 or GRMZM2G036411 or GRMZM2G445602 or GRMZM2G036411 or GRMZM2G164974 or GRMZM2G036411 or GRMZM2G149636 or GRMZM2G036411 or GRMZM2G003138 or GRMZM2G036411 or GRMZM2G063024 or GRMZM2G036411 or GRMZM2G380650 or GRMZM2G036411 or GRMZM2G167438 or GRMZM2G060481 or GRMZM2G393897 or GRMZM2G060481 or GRMZM2G108894 or GRMZM2G060481 or GRMZM2G072205 or GRMZM2G060481 or GRMZM2G135498 or GRMZM2G060481 or GRMZM2G168304 or GRMZM2G060481 or GRMZM2G160417 or GRMZM2G060481 or GRMZM2G156620 or GRMZM2G060481 or GRMZM2G477683 or GRMZM2G060481 or GRMZM2G007757 or GRMZM2G060481 or GRMZM2G569948 or GRMZM2G060481 or GRMZM5G894016 or GRMZM2G060481 or GRMZM2G003501 or GRMZM2G060481 or GRMZM2G062718 or GRMZM2G060481 or GRMZM2G409312 or GRMZM2G060481 or GRMZM2G022563 or GRMZM2G060481 or GRMZM2G124335 or GRMZM2G060481 or GRMZM2G445602 or GRMZM2G060481 or GRMZM2G164974 or GRMZM2G060481 or GRMZM2G149636 or GRMZM2G060481 or GRMZM2G003138 or GRMZM2G060481 or GRMZM2G063024 or GRMZM2G060481 or GRMZM2G380650 or GRMZM2G060481 or GRMZM2G167438 or GRMZM2G393897 or GRMZM2G108894 or GRMZM2G393897 or GRMZM2G072205 or GRMZM2G393897 or GRMZM2G135498 or GRMZM2G393897 or GRMZM2G168304 or GRMZM2G393897 or GRMZM2G160417 or GRMZM2G393897 or GRMZM2G156620 or GRMZM2G393897 or GRMZM2G477683 or GRMZM2G393897 or GRMZM2G007757 or GRMZM2G393897 or GRMZM2G569948 or GRMZM2G393897 or GRMZM5G894016 or GRMZM2G393897 or GRMZM2G003501 or GRMZM2G393897 or GRMZM2G062718 or GRMZM2G393897 or GRMZM2G409312 or GRMZM2G393897 or GRMZM2G022563 or GRMZM2G393897 or GRMZM2G124335 or GRMZM2G393897 or GRMZM2G445602 or GRMZM2G393897 or GRMZM2G164974 or GRMZM2G393897 or GRMZM2G149636 or GRMZM2G393897 or GRMZM2G003138 or GRMZM2G393897 or GRMZM2G063024 or GRMZM2G393897 or GRMZM2G380650 or GRMZM2G393897 or GRMZM2G167438 or GRMZM2G108894 or GRMZM2G072205 or GRMZM2G108894 or GRMZM2G135498 or GRMZM2G108894 or GRMZM2G168304 or GRMZM2G108894 or GRMZM2G160417 or GRMZM2G108894 or GRMZM2G156620 or GRMZM2G108894 or GRMZM2G477683 or GRMZM2G108894 or GRMZM2G007757 or GRMZM2G108894 or GRMZM2G569948 or GRMZM2G108894 or GRMZM5G894016 or GRMZM2G108894 or GRMZM2G003501 or GRMZM2G108894 or GRMZM2G062718 or GRMZM2G108894 or GRMZM2G409312 or GRMZM2G108894 or GRMZM2G022563 or GRMZM2G108894 or GRMZM2G124335 or GRMZM2G108894 or GRMZM2G445602 or GRMZM2G108894 or GRMZM2G164974 or GRMZM2G108894 or GRMZM2G149636 or GRMZM2G108894 or GRMZM2G003138 or GRMZM2G108894 or GRMZM2G063024 or GRMZM2G108894 or GRMZM2G380650 or GRMZM2G108894 or GRMZM2G167438 or GRMZM2G072205 or GRMZM2G135498 or GRMZM2G072205 or GRMZM2G168304 or GRMZM2G072205 or GRMZM2G160417 or GRMZM2G072205 or GRMZM2G156620 or GRMZM2G072205 or GRMZM2G477683 or GRMZM2G072205 or GRMZM2G007757 or GRMZM2G072205 or GRMZM2G569948 or GRMZM2G072205 or GRMZM5G894016 or GRMZM2G072205 or GRMZM2G003501 or GRMZM2G072205 or GRMZM2G062718 or GRMZM2G072205 or GRMZM2G409312 or GRMZM2G072205 or GRMZM2G022563 or GRMZM2G072205 or GRMZM2G124335 or GRMZM2G072205 or GRMZM2G445602 or GRMZM2G072205 or GRMZM2G164974 or GRMZM2G072205 or GRMZM2G149636 or GRMZM2G072205 or GRMZM2G003138 or GRMZM2G072205 or GRMZM2G063024 or GRMZM2G072205 or GRMZM2G380650 or GRMZM2G072205 or GRMZM2G167438 or GRMZM2G135498 or GRMZM2G168304 or GRMZM2G135498 or GRMZM2G160417 or GRMZM2G135498 or GRMZM2G156620 or GRMZM2G135498 or GRMZM2G477683 or GRMZM2G135498 or GRMZM2G007757 or GRMZM2G135498 or GRMZM2G569948 or GRMZM2G135498 or GRMZM5G894016 or GRMZM2G135498 or GRMZM2G003501 or GRMZM2G135498 or GRMZM2G062718 or GRMZM2G135498 or GRMZM2G409312 or GRMZM2G135498 or GRMZM2G022563 or GRMZM2G135498 or GRMZM2G124335 or GRMZM2G135498 or GRMZM2G445602 or GRMZM2G135498 or GRMZM2G164974 or GRMZM2G135498 or GRMZM2G149636 or GRMZM2G135498 or GRMZM2G003138 or GRMZM2G135498 or GRMZM2G063024 or GRMZM2G135498 or GRMZM2G380650 or GRMZM2G135498 or GRMZM2G167438 or GRMZM2G168304 or GRMZM2G160417 or GRMZM2G168304 or GRMZM2G156620 or GRMZM2G168304 or GRMZM2G477683 or GRMZM2G168304 or GRMZM2G007757 or GRMZM2G168304 or GRMZM2G569948 or GRMZM2G168304 or GRMZM5G894016 or GRMZM2G168304 or GRMZM2G003501 or GRMZM2G168304 or GRMZM2G062718 or GRMZM2G168304 or GRMZM2G409312 or GRMZM2G168304 or GRMZM2G022563 or GRMZM2G168304 or GRMZM2G124335 or GRMZM2G168304 or GRMZM2G445602 or GRMZM2G168304 or GRMZM2G164974 or GRMZM2G168304 or GRMZM2G149636 or GRMZM2G168304 or GRMZM2G003138 or GRMZM2G168304 or GRMZM2G063024 or GRMZM2G168304 or GRMZM2G380650 or GRMZM2G168304 or GRMZM2G167438 or GRMZM2G160417 or GRMZM2G156620 or GRMZM2G160417 or GRMZM2G477683 or GRMZM2G160417 or GRMZM2G007757 or GRMZM2G160417 or GRMZM2G569948 or GRMZM2G160417 or GRMZM5G894016 or GRMZM2G160417 or GRMZM2G003501 or GRMZM2G160417 or GRMZM2G062718 or GRMZM2G160417 or GRMZM2G409312 or GRMZM2G160417 or GRMZM2G022563 or GRMZM2G160417 or GRMZM2G124335 or GRMZM2G160417 or GRMZM2G445602 or GRMZM2G160417 or GRMZM2G164974 or GRMZM2G160417 or GRMZM2G149636 or GRMZM2G160417 or GRMZM2G003138 or GRMZM2G160417 or GRMZM2G063024 or GRMZM2G160417 or GRMZM2G380650 or GRMZM2G160417 or GRMZM2G167438 or GRMZM2G156620 or GRMZM2G477683 or GRMZM2G156620 or GRMZM2G007757 or GRMZM2G156620 or GRMZM2G569948 or GRMZM2G156620 or GRMZM5G894016 or GRMZM2G156620 or GRMZM2G003501 or GRMZM2G156620 or GRMZM2G062718 or GRMZM2G156620 or GRMZM2G409312 or GRMZM2G156620 or GRMZM2G022563 or GRMZM2G156620 or GRMZM2G124335 or GRMZM2G156620 or GRMZM2G445602 or GRMZM2G156620 or GRMZM2G164974 or GRMZM2G156620 or GRMZM2G149636 or GRMZM2G156620 or GRMZM2G003138 or GRMZM2G156620 or GRMZM2G063024 or GRMZM2G156620 or GRMZM2G380650 or GRMZM2G156620 or GRMZM2G167438 or GRMZM2G477683 or GRMZM2G007757 or GRMZM2G477683 or GRMZM2G569948 or GRMZM2G477683 or GRMZM5G894016 or GRMZM2G477683 or GRMZM2G003501 or GRMZM2G477683 or GRMZM2G062718 or GRMZM2G477683 or GRMZM2G409312 or GRMZM2G477683 or GRMZM2G022563 or GRMZM2G477683 or GRMZM2G124335 or GRMZM2G477683 or GRMZM2G445602 or GRMZM2G477683 or GRMZM2G164974 or GRMZM2G477683 or GRMZM2G149636 or GRMZM2G477683 or GRMZM2G003138 or GRMZM2G477683 or GRMZM2G063024 or GRMZM2G477683 or GRMZM2G380650 or GRMZM2G477683 or GRMZM2G167438 or GRMZM2G007757 or GRMZM2G569948 or GRMZM2G007757 or GRMZM5G894016 or GRMZM2G007757 or GRMZM2G003501 or GRMZM2G007757 or GRMZM2G062718 or GRMZM2G007757 or GRMZM2G409312 or GRMZM2G007757 or GRMZM2G022563 or GRMZM2G007757 or GRMZM2G124335 or GRMZM2G007757 or GRMZM2G445602 or GRMZM2G007757 or GRMZM2G164974 or GRMZM2G007757 or GRMZM2G149636 or GRMZM2G007757 or GRMZM2G003138 or GRMZM2G007757 or GRMZM2G063024 or GRMZM2G007757 or GRMZM2G380650 or GRMZM2G007757 or GRMZM2G167438 or GRMZM2G569948 or GRMZM5G894016 or GRMZM2G569948 or GRMZM2G003501 or GRMZM2G569948 or GRMZM2G062718 or GRMZM2G569948 or GRMZM2G409312 or GRMZM2G569948 or GRMZM2G022563 or GRMZM2G569948 or GRMZM2G124335 or GRMZM2G569948 or GRMZM2G445602 or GRMZM2G569948 or GRMZM2G164974 or GRMZM2G569948 or GRMZM2G149636 or GRMZM2G569948 or GRMZM2G003138 or GRMZM2G569948 or GRMZM2G063024 or GRMZM2G569948 or GRMZM2G380650 or GRMZM2G569948 or GRMZM2G167438 or GRMZM5G894016 or GRMZM2G003501 or GRMZM5G894016 or GRMZM2G062718 or GRMZM5G894016 or GRMZM2G409312 or GRMZM5G894016 or GRMZM2G022563 or GRMZM5G894016 or GRMZM2G124335 or GRMZM5G894016 or GRMZM2G445602 or GRMZM5G894016 or GRMZM2G164974 or GRMZM5G894016 or GRMZM2G149636 or GRMZM5G894016 or GRMZM2G003138 or GRMZM5G894016 or GRMZM2G063024 or GRMZM5G894016 or GRMZM2G380650 or GRMZM5G894016 or GRMZM2G167438 or GRMZM2G003501 or GRMZM2G062718 or GRMZM2G003501 or GRMZM2G409312 or GRMZM2G003501 or GRMZM2G022563 or GRMZM2G003501 or GRMZM2G124335 or GRMZM2G003501 or GRMZM2G445602 or GRMZM2G003501 or GRMZM2G164974 or GRMZM2G003501 or GRMZM2G149636 or GRMZM2G003501 or GRMZM2G003138 or GRMZM2G003501 or GRMZM2G063024 or GRMZM2G003501 or GRMZM2G380650 or GRMZM2G003501 or GRMZM2G167438 or GRMZM2G062718 or GRMZM2G409312 or GRMZM2G062718 or GRMZM2G022563 or GRMZM2G062718 or GRMZM2G124335 or GRMZM2G062718 or GRMZM2G445602 or GRMZM2G062718 or GRMZM2G164974 or GRMZM2G062718 or GRMZM2G149636 or GRMZM2G062718 or GRMZM2G003138 or GRMZM2G062718 or GRMZM2G063024 or GRMZM2G062718 or GRMZM2G380650 or GRMZM2G062718 or GRMZM2G167438 or GRMZM2G409312 or GRMZM2G022563 or GRMZM2G409312 or GRMZM2G124335 or GRMZM2G409312 or GRMZM2G445602 or GRMZM2G409312 or GRMZM2G164974 or GRMZM2G409312 or GRMZM2G149636 or GRMZM2G409312 or GRMZM2G003138 or GRMZM2G409312 or GRMZM2G063024 or GRMZM2G409312 or GRMZM2G380650 or GRMZM2G409312 or GRMZM2G167438 or GRMZM2G022563 or GRMZM2G124335 or GRMZM2G022563 or GRMZM2G445602 or GRMZM2G022563 or GRMZM2G164974 or GRMZM2G022563 or GRMZM2G149636 or GRMZM2G022563 or GRMZM2G003138 or GRMZM2G022563 or GRMZM2G063024 or GRMZM2G022563 or GRMZM2G380650 or GRMZM2G022563 or GRMZM2G167438 or GRMZM2G124335 or GRMZM2G445602 or GRMZM2G124335 or GRMZM2G164974 or GRMZM2G124335 or GRMZM2G149636 or GRMZM2G124335 or GRMZM2G003138 or GRMZM2G124335 or GRMZM2G063024 or GRMZM2G124335 or GRMZM2G380650 or GRMZM2G124335 or GRMZM2G167438 or GRMZM2G445602 or GRMZM2G164974 or GRMZM2G445602 or GRMZM2G149636 or GRMZM2G445602 or GRMZM2G003138 or GRMZM2G445602 or GRMZM2G063024 or GRMZM2G445602 or GRMZM2G380650 or GRMZM2G445602 or GRMZM2G167438 or GRMZM2G164974 or GRMZM2G149636 or GRMZM2G164974 or GRMZM2G003138 or GRMZM2G164974 or GRMZM2G063024 or GRMZM2G164974 or GRMZM2G380650 or GRMZM2G164974 or GRMZM2G167438 or GRMZM2G149636 or GRMZM2G003138 or GRMZM2G149636 or GRMZM2G063024 or GRMZM2G149636 or GRMZM2G380650 or GRMZM2G149636 or GRMZM2G167438 or GRMZM2G003138 or GRMZM2G063024 or GRMZM2G003138 or GRMZM2G380650 or GRMZM2G003138 or GRMZM2G167438 or GRMZM2G063024 or GRMZM2G380650 or GRMZM2G063024 or GRMZM2G167438 or GRMZM2G380650 or GRMZM2G167438